One subsystem of LPL_RA11 (Devlin-Moyer/macaw), a genome-scale metabolic model of Lactiplantibacillus plantarum WCFS1: 3 reactions and 2 genes.

1. acetyl-CoA acetyltransferase;acetyl-CoA C-acetyltransferase;acetoacetyl-CoA beta-ketothiolase;acetoacetyl-CoA thiolase, EC 2.3.1.9
   2 acetyl-CoA <=> acetoacetyl-CoA + CoA  (system)
   Genes: lp_0447

2. hexanal dehydrogenase
   hexanoyl-CoA + NADH-P-OR-NOP + H+ => CoA + 1-hexanal + NAD(P)+  (system)
   Genes: lp_0329
   Evidence: PMID 21707101

3. hexanol dehydrogenase
   1-hexanal + NADH + H+ => 1-hexanol + NAD+  (system)
   Genes: lp_0329

Subsystem: pyruvate fermentation to hexanol (engineered)